One subsystem of SRR9274988.asm1 (Gibbons-Lab/2021_microbiome_course_data), a genome-scale metabolic model of an organism or community that the file does not name: 13 reactions and 11 genes.
The model file names no subsystems; reactions are grouped by the subsystem or pathway that their identifiers have in BiGG, VMH, KEGG or MetaCyc, so a group may be only a fragment of its pathway.

1. Beta-glucosidase, EC 3.2.1.21, 3.2.1.74
   Cellobiose + H2O <=> 2 D-Glucose  (cytosol)
   Genes: k141_52_4
   KEGG R00306, R06104; MetaNetX MNXR96241

2. Maltose 6  phosphate glucosidase, EC 3.2.1.122
   H2O + Maltose 6'-phosphate <=> D-Glucose 6-phosphate + D-Glucose  (cytosol)
   Rhea 20421, 20422; KEGG R00838, R06115; MetaNetX MNXR101336

3. FFSD_2
   H2O + Sucrose 6-phosphate => Beta-D-fructose + D-Glucose 6-phosphate  (cytosol)
   Genes: k141_40_62

4. Glycogen synthase  ADPGlc   4 units
   4 ADPglucose => 4 ADP + Glycogen 4 units linear glucan + 4 H+  (cytosol)

5. 1 4 alpha glucan branching enzyme  glyg4n   bglyg4n
   Glycogen 4 units linear glucan => Branching glycogen 4 units  (cytosol)
   Genes: k141_78_40

6. Glycogen phosphorylase  4 units
   Branching glycogen 4 units + 4 Phosphate => 4 D-Glucose 1-phosphate  (cytosol)
   Genes: k141_11_17

7. Glycogen debranching enzyme  bglyg4n   glyg4n
   Branching glycogen 4 units => Glycogen 4 units linear glucan  (cytosol)
   Genes: k141_78_57

8. Glycogen phosphorylase  4 units
   Glycogen 4 units linear glucan + 4 Phosphate => 4 D-Glucose 1-phosphate  (cytosol)
   Genes: k141_11_17

9. Isoamylase
   Branching glycogen 4 units + H2O => Maltotetraose  (cytosol)
   Genes: k141_78_57

10. RXN-12960
   ATP + Maltose <=> ADP + H+ + Alpha-maltose 1-phosphate  (cytosol)
   Genes: k141_15_23

11. Maltosyltransferase  4 units specific
   2 Alpha-maltose 1-phosphate => Glycogen 4 units linear glucan + 2 Phosphate  (cytosol)
   Genes: k141_68_118

12. Alpha glucosidase, EC 3.2.1.20
   H2O + Maltose => 2 D-Glucose  (cytosol)
   Genes: k141_12_3 or k141_12_5 or k141_40_14
   KEGG R00028; MetaNetX MNXR101350

13. MNXR86162
   Maltose + Phosphate => H2O + Maltose 6'-phosphate  (cytosol)
   Genes: k141_11_52

Subsystem: Starch and sucrose metabolism